1234 (emmaatlls/git_repository_emma): Aromatic Compound degradation
Organism: an organism or community that the file does not name
11 reactions and 5 genes.
The model file names no subsystems; reactions are grouped by the subsystem or pathway that their identifiers have in BiGG, VMH, KEGG or MetaCyc, so a group may be only a fragment of its pathway.

1. Benzaldehyde dehydrogenase (BZDH), EC 1.2.1.28, 1.2.1.29
   Benzaldehyde + H2O + NAD+ <-> Benzoate + 2 H+ + NADH  (cytosol)
   Genes: ECPGAH_03615

2. Benzoate CoA ligase (BCOALIG), EC 6.2.1.25
   ATP + Benzoate + CoA + 4 H+ -> AMP + Benzoyl-CoA + Diphosphate  (cytosol)
   Genes: ECPGAH_01593

3. Benzoylsuccinyl-CoA thiolase (BSCT)
   CoA + 4 H+ + O-Succinylbenzoyl-CoA <-> Benzoyl-CoA + Succinyl-CoA  (cytosol)

4. Benzylsuccinate CoA-transferase (BZSCT), EC 2.8.3.15
   Benzylsuccinate + Succinyl-CoA <-> Benzylsuccinyl-CoA + Succinate  (cytosol)
   Genes: ECPGAH_05747

5. Benzylsuccinyl-CoA dehydrogenase (BZSCD)
   Benzylsuccinyl-CoA + FAD <-> FADH2 + E-Phenylitaconyl-CoA  (cytosol)

6. Phenylitaconyl-CoA hydratase (PICH), EC 4.2.1.-
   H2O + E-Phenylitaconyl-CoA <-> (Hydroxymethylphenyl)succinyl-CoA  (cytosol)
   Genes: ECPGAH_03431

7. 2-[hydroxy(phenyl)methyl]-succinyl-CoA dehydrogenase (HMPSCD)
   (Hydroxymethylphenyl)succinyl-CoA + NAD+ <-> H+ + NADH + O-Succinylbenzoyl-CoA  (cytosol)
   Genes: ECPGAH_05365

8. Succinyl:4-hydroxybenzoate CoA transferase (SUCBZT2)
   4-Hydroxybenzoate + Succinyl-CoA <-> 4 hydroxybenoyl CoA + Succinate  (cytosol)

9. Benzylsuccinate synthase (BZSS), EC 4.1.99.11
   Fumarate + Toluene <-> Benzylsuccinate  (cytosol)

10. 4-hydroxybenzaldehyde dehydrogenase (VNDH_2), EC 1.2.1.28, 1.2.1.64
   4-Hydroxybenzaldehyde + H2O + NAD+ <-> 4-Hydroxybenzoate + 2 H+ + NADH  (cytosol)
   Genes: ECPGAH_03615

11. 4-hydroxybenzoate--coenzyme A ligase (BCOALIG2), EC 6.2.1.27
   4-Hydroxybenzoate + ATP + CoA -> 4 hydroxybenoyl CoA + AMP + Diphosphate  (cytosol)
   Genes: ECPGAH_01593